One subsystem of TBhypo3838 (celawson87/reverseEcology), a genome-scale metabolic model of an organism or community that the file does not name: 11 reactions and 7 genes.
The model file names no subsystems; reactions are grouped by the subsystem or pathway that their identifiers have in BiGG, VMH, KEGG or MetaCyc, so a group may be only a fragment of its pathway.

1. GTP 7,8-8,9-dihydrolase, EC 3.5.4.16
   H2O + GTP → Formamidopyrimidine nucleoside triphosphate  (cytosol)
   Genes: TBhypo3838_CDS_655 or TBhypo3838_CDS_823

2. Formamidopyrimidine nucleoside triphosphate 7,8-8,9-dihydrolase, EC 3.5.4.16
   H2O + Formamidopyrimidine nucleoside triphosphate ⇌ H+ + 2,5-Diaminopyrimidine nucleoside triphosphate + Formate  (cytosol)
   Genes: TBhypo3838_CDS_655 or TBhypo3838_CDS_823

3. GTP 7,8-8,9-dihydrolase, EC 3.5.4.16
   2,5-Diaminopyrimidine nucleoside triphosphate ⇌ 2,5-Diamino-6-(5'-triphosphoryl-3',4'-trihydroxy-2'-oxopentyl)- amino-4-oxopyrimidine  (cytosol)
   Genes: TBhypo3838_CDS_655 or TBhypo3838_CDS_823

4. 2-Amino-4-hydroxy-6-(erythro-1,2,3-trihydroxypropyl), EC 3.5.4.16
   2,5-Diamino-6-(5'-triphosphoryl-3',4'-trihydroxy-2'-oxopentyl)- amino-4-oxopyrimidine → 7,8-Dihydroneopterin 3'-triphosphate + H2O  (cytosol)
   Genes: TBhypo3838_CDS_655 or TBhypo3838_CDS_823

5. 2-Amino-4-hydroxy-6-(D-erythro-1,2,3-trihydroxypropyl)-7,8-, EC 4.1.2.25
   Dihydroneopterin ⇌ 6-hydroxymethyl dihydropterin + Glycolaldehyde  (cytosol)
   Genes: TBhypo3838_CDS_657

6. 2-Amino-4-hydroxy-6-hydroxymethyl-7,8-dihydropteridine:4-, EC 2.5.1.15
   ABEE + 6-hydroxymethyl dihydropterin ⇌ Dihydropteroate + H2O  (cytosol)
   Genes: TBhypo3838_CDS_656

7. 7,8-dihydropteroate:L-glutamate ligase (ADP-forming), EC 6.3.2.12, 6.3.2.17
   Dihydropteroate + ATP + L-Glutamate → H+ + ADP + Dihydrofolate + Phosphate  (cytosol)
   Genes: TBhypo3838_CDS_862 and TBhypo3838_CDS_862

8. ATP:2-amino-4-hydroxy-6-hydroxymethyl-7,8-dihydropteridine, EC 2.7.6.3
   ATP + 6-hydroxymethyl dihydropterin ⇌ AMP + 2-Amino-4-hydroxy-6-hydroxymethyl-7-8-dihydropteridinediphosphate  (cytosol)
   Genes: TBhypo3838_CDS_658

9. 2-Amino-4-hydroxy-6-hydroxymethyl-7,8-dihydropteridine-, EC 2.5.1.15
   ABEE + 2-Amino-4-hydroxy-6-hydroxymethyl-7-8-dihydropteridinediphosphate → Dihydropteroate + PPi  (cytosol)
   Genes: TBhypo3838_CDS_656

10. chorismate:L-glutamine aminotransferase, EC 2.6.1.85
   L-Glutamine + Chorismate ⇌ L-Glutamate + ADC  (cytosol)
   Genes: TBhypo3838_CDS_879 or TBhypo3838_CDS_879

11. Tetrahydrofolate:L-glutamate gamma-ligase (ADP-forming), EC 6.3.2.17
   Tetrahydrofolate + ATP + L-Glutamate → THF-L-glutamate + H+ + Phosphate + ADP  (cytosol)
   Genes: TBhypo3838_CDS_862 and TBhypo3838_CDS_862

Subsystem: Folate biosynthesis